One subsystem of Parageobacillus thermoglucosidasius NCIMB 11955 genome-scale model (HaijiaoShi/BIM), a genome-scale metabolic model of Parageobacillus thermoglucosidasius: 18 reactions and 15 genes.

1. (S)-malate:NAD+ oxidoreductase (decarboxylating), EC 1.1.1.38, 1.1.1.39
   (S)-Malate + NAD+ → CO2 + Pyruvate + NADH  (cytosol)
   Genes: G_RTMO01831 or G_RTMO01473
   KEGG R00214; MetaNetX MNXR101446

2. (S)-malate:NAD+ oxidoreductase, EC 1.1.1.37, 1.1.1.299
   (S)-Malate + NAD+ ⇌ Oxaloacetate + NADH + H+  (cytosol)
   Genes: G_RTMO02227
   KEGG R00342; MetaNetX MNXR101439

3. ATP:oxaloacetate carboxy-lyase (transphosphorylating, EC 4.1.1.49
   ATP + Oxaloacetate + H+ → CO2 + Phosphoenolpyruvate + ADP  (cytosol)
   Genes: G_RTMO05053
   KEGG R00341; MetaNetX MNXR103099

4. L-Aspartate:2-oxoglutarate aminotransferase, EC 2.6.1.1
   2-Oxoglutarate + L-Aspartate ⇌ L-Glutamate + Oxaloacetate  (cytosol)
   Genes: G_RTMO03310 or G_RTMO04309
   KEGG R00355; MetaNetX MNXR96079

5. D-fructose-1,6-bisphosphate D-glyceraldehyde-3-phosphate-lyase (glycerone-phosphate-forming), EC 4.1.2.13
   D-Fructose ⇌ Glyceraldehyde 3-phosphate + Glyceronephosphate  (cytosol)
   Genes: G_RTMO03967
   KEGG R01068; MetaNetX MNXR99459

6. D-glyceraldehyde-3-phosphate aldose-ketose-isomerase, EC 5.3.1.1
   Glyceronephosphate ⇌ Glyceraldehyde 3-phosphate  (cytosol)
   Genes: G_RTMO02321
   KEGG R01015; MetaNetX MNXR104918

7. sedoheptulose-7-phosphate:D-glyceraldehyde-3-phosphate glycolaldehyde transferase, EC 2.2.1.1
   Glyceraldehyde 3-phosphate + Sedoheptulose ⇌ D-Ribose 5-phosphate + D-Xylulose 5-phosphate  (cytosol)
   Genes: G_RTMO04464
   KEGG R01641; MetaNetX MNXR141187

8. D-ribose-5-phosphate aldose-ketose-isomerase, EC 5.3.1.6
   D-Ribose 5-phosphate ⇌ D-Ribulose 5-phosphate  (cytosol)
   Genes: G_RTMO00186
   KEGG R01056; MetaNetX MNXR141207

9. D-Ribulose-5-phosphate 3-epimerase, EC 5.1.3.1
   D-Ribulose 5-phosphate ⇌ D-Xylulose 5-phosphate  (cytosol)
   Genes: G_RTMO04040
   KEGG R01529; MetaNetX MNXR104083

10. beta-D-Fructose 6-phosphate:D-glyceraldehyde-3-phosphate glycolaldehyde transferase, EC 2.2.1.1
   Glyceraldehyde 3-phosphate + D-Fructose 6-phosphate ⇌ D-Xylulose 5-phosphate + D-Erythrose  (cytosol)
   Genes: G_RTMO04464
   KEGG R01830; MetaNetX MNXR104869

11. alpha,beta-dihydroxyethyl-TPP:D-glyceraldehyde-3-phosphate glycolaldehydetransferase, EC 2.2.1.1, 2.2.1.3
   D-Xylulose 5-phosphate + Thiamine diphosphate + H+ → alpha,beta-Dihydroxyethyl-TPP + Glyceraldehyde 3-phosphate  (cytosol)
   Genes: G_RTMO04464
   KEGG R06861; MetaNetX MNXR110598

12. glyceraldehyde-3-phosphate dehydrogenase, EC 1.2.1.12
   Glyceraldehyde 3-phosphate + NAD+ + Orthophosphate → 3-Phospho-D-glyceroyl + NADH  (cytosol)
   Genes: G_RTMO06185
   KEGG R01061; MetaNetX MNXR100040

13. D-glyceraldehyde-3-phosphate:NADP+ oxidoreductase (phosphorylating), EC 1.2.1.13, 1.2.1.59
   3-Phospho-D-glyceroyl + NADPH → Glyceraldehyde 3-phosphate + NADP+ + Orthophosphate  (cytosol)
   Genes: G_RTMO05021
   KEGG R01063; MetaNetX MNXR100041

14. ATP:3-phospho-D-glycerate 1-phosphotransferase, EC 2.7.2.3
   3-Phospho-D-glycerate + ATP + H+ ⇌ 3-Phospho-D-glyceroyl + ADP  (cytosol)
   Genes: G_RTMO02322
   KEGG R01512; MetaNetX MNXR102538

15. Sedoheptulose 1,7-bisphosphate 1-phosphohydrolase, EC 3.1.3.37
   H2O + D-Sedoheptulose → Sedoheptulose + H+ + Orthophosphate  (cytosol)
   Genes: G_RTMO03964
   KEGG R01845; MetaNetX MNXR104279

16. D-sedoheptulose-7-phosphate:thiamin diphosphate glycolaldehydetransferase, EC 2.2.1.1
   Sedoheptulose + Thiamine diphosphate + H+ → alpha,beta-Dihydroxyethyl-TPP + D-Ribose 5-phosphate  (cytosol)
   Genes: G_RTMO04464
   KEGG R06863; MetaNetX MNXR143595

17. D-fructose 1-phosphate D-glyceraldehyde-3-phosphate-lyase, EC 4.1.2.13
   D-Fructose 1-phosphate → D-Glyceraldehyde + Glyceronephosphate  (cytosol)
   Genes: G_RTMO03967
   KEGG R02568; MetaNetX MNXR99460
   Note: NAME: D-fructose 1-phosphate D-glyceraldehyde-3-phosphate-lyase

18. beta-D-Fructose 1,6-bisphosphate 1-phosphohydrolase, EC 3.1.3.11
   H2O + D-Fructose → H+ + D-Fructose 6-phosphate + Orthophosphate  (cytosol)
   Genes: G_RTMO03964
   KEGG R04780; MetaNetX MNXR96239

Genes: G_RTMO01831, G_RTMO01473, G_RTMO05053, G_RTMO02227, G_RTMO03310, G_RTMO04309, G_RTMO02321, G_RTMO00186, G_RTMO05021, G_RTMO03967, G_RTMO02322, G_RTMO04040, G_RTMO04464, G_RTMO03964, G_RTMO06185

Subsystem: 00710 - Carbon fixation in photosynthetic organisms